Pathway: Carbon metabolism - Mycoplasma cavipharyngis
KEGG pathway mcag01200
Organism: Mycoplasma cavipharyngis (Prokaryotes > Bacteria > Mycoplasmatota > Mycoplasmoides)
Genes are placed on KEGG's reference pathway by orthology. The organism may not use every step.
Class: Pathway map

[Glycolysis (Embden-Meyerhof pathway), glucose => pyruvate (module M00001, complete in this genome)]
1) alpha-D-Glucose => alpha-D-Glucose 6-phosphate. ATP + alpha-D-Glucose <=> ADP + alpha-D-Glucose 6-phosphate (R01786, EC 2.7.1.2). Catalysed by glucokinase: MCAV_03610.
2) alpha-D-Glucose 6-phosphate <=> D-Fructose 6-phosphate (R13199, EC 5.3.1.9). Catalysed by glucose-6-phosphate isomerase: MCAV_01470.
3) D-Fructose 6-phosphate => D-Fructose 1,6-bisphosphate. ATP + D-Fructose 6-phosphate <=> ADP + D-Fructose 1,6-bisphosphate (R00756, EC 2.7.1.11). Catalysed by 6-phosphofructokinase 1: MCAV_01740.
4) D-Fructose 1,6-bisphosphate <=> Glycerone phosphate + D-Glyceraldehyde 3-phosphate (R01068, EC 4.1.2.13). Catalysed by fructose-bisphosphate aldolase, class II: MCAV_00660.
5) Glycerone phosphate <=> D-Glyceraldehyde 3-phosphate. D-Glyceraldehyde 3-phosphate <=> Glycerone phosphate (R01015, EC 5.3.1.1). Catalysed by triosephosphate isomerase (TIM): MCAV_01860.
6) D-Glyceraldehyde 3-phosphate <=> 3-Phospho-D-glyceroyl phosphate. D-Glyceraldehyde 3-phosphate + Orthophosphate + NAD+ <=> 3-Phospho-D-glyceroyl phosphate + NADH + H+ (R01061, EC 1.2.1.12). Catalysed by glyceraldehyde 3-phosphate dehydrogenase (phosphorylating): MCAV_03790.
7) 3-Phospho-D-glyceroyl phosphate <=> 3-Phospho-D-glycerate. ATP + 3-Phospho-D-glycerate <=> ADP + 3-Phospho-D-glyceroyl phosphate (R01512, EC 2.7.2.3). Catalysed by phosphoglycerate kinase: MCAV_03800.
8) 3-Phospho-D-glycerate <=> 2-Phospho-D-glycerate. 2-Phospho-D-glycerate <=> 3-Phospho-D-glycerate (R01518, EC 5.4.2.12). Catalysed by 2,3-bisphosphoglycerate-independent phosphoglycerate mutase: MCAV_01850.
9) 2-Phospho-D-glycerate <=> Phosphoenolpyruvate. 2-Phospho-D-glycerate <=> Phosphoenolpyruvate + H2O (R00658, EC 4.2.1.11). Catalysed by enolase 1/2/3: MCAV_01750.
10) Phosphoenolpyruvate => Pyruvate. ATP + Pyruvate <=> ADP + Phosphoenolpyruvate (R00200, EC 2.7.1.40). Catalysed by pyruvate kinase: MCAV_01730.

[Phosphate acetyltransferase-acetate kinase pathway, acetyl-CoA => acetate (module M00579, complete in this genome)]
1) Acetyl-CoA <=> Acetyl phosphate. Acetyl-CoA + Orthophosphate <=> CoA + Acetyl phosphate (R00230, EC 2.3.1.8). Catalysed by phosphate acetyltransferase: MCAV_01580.
2) Acetyl phosphate <=> Acetate. ATP + Acetate <=> ADP + Acetyl phosphate (R00315, EC 2.7.2.1). Catalysed by acetate kinase: MCAV_06560.

[Reductive pentose phosphate cycle (Calvin cycle) (module M00165, partly present)]
1) CO2 + D-Ribulose 1,5-bisphosphate => 3-Phospho-D-glycerate. Reaction R00024. No gene is listed for this step.
2) 3-Phospho-D-glycerate <=> 3-Phospho-D-glyceroyl phosphate. Reaction R01512 (MCAV_03800), as in step 7 of module M00001.
3) 3-Phospho-D-glyceroyl phosphate <=> D-Glyceraldehyde 3-phosphate. Reaction R01061 (MCAV_03790), as in step 6 of module M00001.
4) D-Glyceraldehyde 3-phosphate <=> Glycerone phosphate. Reaction R01015 (MCAV_01860), as in step 5 of module M00001.
5) D-Glyceraldehyde 3-phosphate + Glycerone phosphate <=> D-Fructose 1,6-bisphosphate. Reaction R01068 (MCAV_00660), as in step 4 of module M00001.
6) D-Fructose 1,6-bisphosphate => D-Fructose 6-phosphate. Reaction R00762. No gene is listed for this step.
7) D-Fructose 6-phosphate + D-Glyceraldehyde 3-phosphate <=> D-Erythrose 4-phosphate + D-Xylulose 5-phosphate (R01067, EC 2.2.1.1). Catalysed by transketolase: MCAV_06090, MCAV_07490.
8) D-Erythrose 4-phosphate + Glycerone phosphate => Sedoheptulose 1,7-bisphosphate. Sedoheptulose 1,7-bisphosphate <=> Glycerone phosphate + D-Erythrose 4-phosphate (R01829, EC 4.1.2.13). Catalysed by fructose-bisphosphate aldolase, class II: MCAV_00660.
9) From the product of step 7: D-Erythrose 4-phosphate + D-Fructose 6-phosphate <=> Sedoheptulose 7-phosphate + D-Glyceraldehyde 3-phosphate. Reaction R08575. No gene is listed for this step.
10) From the product of step 8: Sedoheptulose 1,7-bisphosphate => Sedoheptulose 7-phosphate. Reaction R01845. No gene is listed for this step.
11) Sedoheptulose 7-phosphate + D-Glyceraldehyde 3-phosphate <=> D-Ribose 5-phosphate + D-Xylulose 5-phosphate (R01641, EC 2.2.1.1). Catalysed by transketolase: MCAV_06090, MCAV_07490.
12) D-Ribose 5-phosphate <=> D-Ribulose 5-phosphate (R01056, EC 5.3.1.6). Catalysed by ribose 5-phosphate isomerase B: MCAV_00210.
13) From the product of step 11: D-Xylulose 5-phosphate <=> D-Ribulose 5-phosphate. D-Ribulose 5-phosphate <=> D-Xylulose 5-phosphate (R01529, EC 5.1.3.1). Catalysed by ribulose-phosphate 3-epimerase: MCAV_05190.
14) D-Ribulose 5-phosphate => D-Ribulose 1,5-bisphosphate. Reaction R01523. No gene is listed for this step.

[Further reactions]
  Glycine => L-Serine. 5,10-Methylenetetrahydrofolate + Glycine + H2O <=> Tetrahydrofolate + L-Serine (R00945, EC 2.1.2.1). Catalysed by glycine hydroxymethyltransferase: MCAV_06540.
  Glycine => Ammonia. Glycine + Tetrahydrofolate + NAD+ <=> 5,10-Methylenetetrahydrofolate + Ammonia + CO2 + NADH + H+ (R01221, EC 1.4.1.27). Catalysed by dihydrolipoyl dehydrogenase: MCAV_02060.
  10-Formyltetrahydrofolate => 5,10-Methenyltetrahydrofolate. 5,10-Methenyltetrahydrofolate + H2O <=> 10-Formyltetrahydrofolate + H+ (R01655, EC 3.5.4.9). Catalysed by methylenetetrahydrofolate dehydrogenase (NADP+) / methenyltetrahydrofolate cyclohydrolase: MCAV_03130.
  5,10-Methenyltetrahydrofolate => 5,10-Methylenetetrahydrofolate. 5,10-Methylenetetrahydrofolate + NADP+ <=> 5,10-Methenyltetrahydrofolate + NADPH (R01220, EC 1.5.1.5). Catalysed by methylenetetrahydrofolate dehydrogenase (NADP+) / methenyltetrahydrofolate cyclohydrolase: MCAV_03130.
  Dihydrolipoylprotein => Lipoylprotein. Dihydrolipoylprotein + NAD+ <=> Lipoylprotein + NADH + H+ (R03815, EC 1.8.1.4). Catalysed by dihydrolipoyl dehydrogenase: MCAV_02060.
  D-Ribose 5-phosphate <=> 5-Phospho-alpha-D-ribose 1-diphosphate. ATP + D-Ribose 5-phosphate <=> AMP + 5-Phospho-alpha-D-ribose 1-diphosphate (R01049, EC 2.7.6.1). Catalysed by ribose-phosphate pyrophosphokinase: MCAV_04920.
  Pyruvate => Acetyl-CoA. Pyruvate + CoA + NAD+ <=> Acetyl-CoA + CO2 + NADH + H+ (R00209, EC 1.2.1.104). Catalysed by pyruvate dehydrogenase E1 component subunit alpha: MCAV_02030; pyruvate dehydrogenase E1 component subunit beta: MCAV_02040; dihydrolipoyl dehydrogenase: MCAV_02060; pyruvate dehydrogenase E2 component (dihydrolipoyllysine-residue acetyltransferase): MCAV_02050, MCAV_06210.
  D-Glyceraldehyde 3-phosphate => 3-Phospho-D-glycerate. D-Glyceraldehyde 3-phosphate + NADP+ + H2O <=> 3-Phospho-D-glycerate + NADPH + H+ (R01058, EC 1.2.1.9). Catalysed by glyceraldehyde-3-phosphate dehydrogenase (NADP+): MCAV_00110.
  2-Oxoglutarate => Succinyl-CoA. 2-Oxoglutarate + CoA + NAD+ <=> Succinyl-CoA + CO2 + NADH + H+ (R08549, EC 1.2.1.105). Catalysed by dihydrolipoyl dehydrogenase: MCAV_02060.
  alpha-D-Glucose 6-phosphate <=> beta-D-Fructose 6-phosphate (R02740, EC 5.3.1.9). Catalysed by glucose-6-phosphate isomerase: MCAV_01470.

[Modules complete in this genome]
  Glycolysis, core module involving three-carbon compounds (M00002)
  PRPP biosynthesis, ribose-5P => PRPP (M00005)
  Glycolysis (Embden-Meyerhof pathway), glucose => pyruvate (M00001)
  Phosphate acetyltransferase-acetate kinase pathway, acetyl-CoA => acetate (M00579)
  Pyruvate oxidation, pyruvate => acetyl-CoA (M00307)
